4 hydroxyphenylacetate catabolism in Pseudopropionibacterium propionicum F0230a
Subsystem of EMBL GEMs Pseudopropionibacterium propionicum F0230a, a genome-scale metabolic model of Pseudopropionibacterium propionicum F0230a. It holds 5 reactions and 3 genes.
The model file names no subsystems; reactions are grouped by the subsystem or pathway that their identifiers have in BiGG, VMH, KEGG or MetaCyc, so a group may be only a fragment of its pathway.

- Flavin adenine dinucleotide reduced + O2 + 4-Hydroxyphenylacetate → Flavin adenine dinucleotide oxidized + H2O + 3-4-Dihydroxyphenylacetate in the cytosol. 4 hydroxyphenylacetate 3 monooxygenase FADH2 (EC 1.14.14.9), encoded by WP_014845956.1.
- O2 + 3-4-Dihydroxyphenylacetate → H+ + 2-Hydroxy-5-carboxymethylmuconate-Semialdehyde in the cytosol. 3 4 dihydroxyphenylacetate 2 3 dioxygenase (EC 1.13.11.15), no gene assigned.
- H2O + Nicotinamide adenine dinucleotide + 2-Hydroxy-5-carboxymethylmuconate-Semialdehyde → 2 H+ + Nicotinamide adenine dinucleotide - reduced + 5-Carboxymethyl-2-hydroxymuconate in the cytosol. 4 carboxy 2 hydroxymuconate 6 semialdehyde dehydrogenase (EC 1.2.1.60), encoded by WP_014845713.1.
- H+ + Nicotinamide adenine dinucleotide - reduced + O2 + 4-Hydroxyphenylacetate → H2O + Nicotinamide adenine dinucleotide + 3-4-Dihydroxyphenylacetate in the cytosol. 4 hydroxyphenylacetate 3 monooxygenase nadh (EC 1.14.14.9), encoded by WP_014845956.1.
- H+ + 5-Carboxy-2-oxohept-3-enedioate → CO2 + 2-Hydroxyhepta-2-4-dienedioate in the cytosol. 5 carboxy 2 oxohept 3 enedioate decarboxylation, encoded by WP_014846392.1.